Cardiolipin Biosynthesis CL(14:0/20:0/20:4(5Z,8Z,11Z,14Z)/22:0) (SMP0096935, PW097958)

Organism: Drosophila melanogaster
Category: Metabolic

Summary
Cardiolipin (CL) is an important component of the inner mitochondrial membrane where it constitutes about 20% of the total lipid composition. It is essential for the optimal function of numerous enzymes that are involved in mitochondrial energy metabolism (Wikipedia). Cardiolipin biosynthesis occurs mainly in the mitochondria, but there also exists an alternative synthesis route for CDP-diacylglycerol that takes place in the endoplasmic reticulum. This second route may supplement this pathway. All membrane-localized enzymes are coloured dark green in the image. First, dihydroxyacetone phosphate (or glycerone phosphate) from glycolysis is used by the cytosolic enzyme glycerol-3-phosphate dehydrogenase [NAD(+)] to synthesize sn-glycerol 3-phosphate. Second, the mitochondrial outer membrane enzyme glycerol-3-phosphate acyltransferase esterifies an acyl-group to the sn-1 position of sn-glycerol 3-phosphate to form 1-acyl-sn-glycerol 3-phosphate (lysophosphatidic acid or LPA). Third, the enzyme 1-acyl-sn-glycerol-3-phosphate acyltransferase converts LPA into phosphatidic acid (PA or 1,2-diacyl-sn-glycerol 3-phosphate) by esterifying an acyl-group to the sn-2 position of the glycerol backbone. PA is then transferred to the inner mitochondrial membrane to continue cardiolipin synthesis. Fourth, magnesium-dependent phosphatidate cytidylyltransferase catalyzes the conversion of PA into CDP-diacylglycerol. Fifth, CDP-diacylglycerol--glycerol-3-phosphate 3-phosphatidyltransferase synthesizes phosphatidylglycerophosphate (PGP). Sixth, phosphatidylglycerophosphatase and protein-tyrosine phosphatase dephosphorylates PGP to form phosphatidylglycerol (PG). Last, cardiolipin synthase catalyzes the synthesis of cardiolipin by transferring a phosphatidyl group from a second CDP-diacylglycerol to PG. It requires a divalent metal cation cofactor.

Reactions
1. NADH + Dihydroxyacetone phosphate + Hydrogen Ion => NAD + Glycerol 3-phosphate; catalyst: Glycerol-3-phosphate dehydrogenase [NAD(+)], cytoplasmic (Gpdh)
2. Tetradecanoyl-CoA + Glycerol 3-phosphate => Coenzyme A + LPA(14:0/0:0); catalyst: BcDNA.GH07066 (mino)
3. Eicosanoyl-CoA + LPA(14:0/0:0) => PA(14:0/20:0) + Coenzyme A; catalyst: 1-acyl-sn-glycerol-3-phosphate acyltransferase (Agpat1)
4. Transport: PA(14:0/20:0) [Mitochondrial Outer Membrane] => PA(14:0/20:0) [Mitochondrial Inner Membrane]
5. PA(14:0/20:0) + Cytidine triphosphate => CDP-DG(14:0/20:0) + Pyrophosphate; catalyst: Phosphatidate cytidylyltransferase (CdsA-RA); EC 2.7.7.41
6. CDP-DG(14:0/20:0) + Glycerol 3-phosphate => Cytidine monophosphate + PGP(14:0/20:0); catalyst: CDP-diacylglycerol--glycerol-3-phosphate 3-phosphatidyltransferase (PL D); EC 2.7.8.5
7. Water + PGP(14:0/20:0) => PG(14:0/20:0) + Phosphate; catalyst: Phosphatidylglycerophosphatase and protein-tyrosine phosphatase 1 (PTPMT1)
8. CDP-DG(20:4(5Z,8Z,11Z,14Z)/22:0) + PG(14:0/20:0) => Cytidine monophosphate + CL(14:0/20:0/20:4(5Z,8Z,11Z,14Z)/22:0); catalyst: Probable cardiolipin synthase (CMP-forming) (CLS)

Linked pathways
Glycolysis via Dihydroxyacetone phosphate

Proteins
Phosphatidate cytidylyltransferase (CdsA-RA, B6IDT4); BcDNA.GH07066 (mino, Q9Y137); 1-acyl-sn-glycerol-3-phosphate acyltransferase (Agpat1, Q9VYJ4); Glycerol-3-phosphate dehydrogenase [NAD(+)], cytoplasmic (Gpdh, Q9VML0); CDP-diacylglycerol--glycerol-3-phosphate 3-phosphatidyltransferase (PL D, Q9VE36); Phosphatidylglycerophosphatase and protein-tyrosine phosphatase 1 (PTPMT1, Q9VCI6); Probable cardiolipin synthase (CMP-forming) (CLS, Q9VBN4)

Metabolites
CDP-DG(14:0/20:0); CDP-DG(20:4(5Z,8Z,11Z,14Z)/22:0); CL(14:0/20:0/20:4(5Z,8Z,11Z,14Z)/22:0); Coenzyme A; Cytidine monophosphate; Cytidine triphosphate; Dihydroxyacetone phosphate; Eicosanoyl-CoA; Glycerol 3-phosphate; Hydrogen Ion; LPA(14:0/0:0); NAD; NADH; PA(14:0/20:0); PG(14:0/20:0); PGP(14:0/20:0); Phosphate; Pyrophosphate; Tetradecanoyl-CoA; Water

References
PMID 21676256, PMID 22409430